Cardiolipin Biosynthesis CL(12:0/i-16:0/19:0/a-25:0) (SMP0268603)

Organism: Mus musculus
Category: Metabolite Pathway / Metabolic

Summary
Cardiolipin (CL) is an important component of the inner mitochondrial membrane where it constitutes about 20% of the total lipid composition. It is essential for the optimal function of numerous enzymes that are involved in mitochondrial energy metabolism (Wikipedia). Cardiolipin biosynthesis occurs mainly in the mitochondria, but there also exists an alternative synthesis route for CDP-diacylglycerol that takes place in the endoplasmic reticulum. This second route may supplement this pathway. All membrane-localized enzymes are coloured dark green in the image. First, dihydroxyacetone phosphate (or glycerone phosphate) from glycolysis is used by the cytosolic enzyme glycerol-3-phosphate dehydrogenase [NAD(+)] to synthesize sn-glycerol 3-phosphate. Second, the mitochondrial outer membrane enzyme glycerol-3-phosphate acyltransferase esterifies an acyl-group to the sn-1 position of sn-glycerol 3-phosphate to form 1-acyl-sn-glycerol 3-phosphate (lysophosphatidic acid or LPA). Third, the enzyme 1-acyl-sn-glycerol-3-phosphate acyltransferase converts LPA into phosphatidic acid (PA or 1,2-diacyl-sn-glycerol 3-phosphate) by esterifying an acyl-group to the sn-2 position of the glycerol backbone. PA is then transferred to the inner mitochondrial membrane to continue cardiolipin synthesis. Fourth, magnesium-dependent phosphatidate cytidylyltransferase catalyzes the conversion of PA into CDP-diacylglycerol. Fifth, CDP-diacylglycerol--glycerol-3-phosphate 3-phosphatidyltransferase synthesizes phosphatidylglycerophosphate (PGP). Sixth, phosphatidylglycerophosphatase and protein-tyrosine phosphatase dephosphorylates PGP to form phosphatidylglycerol (PG). Last, cardiolipin synthase catalyzes the synthesis of cardiolipin by transferring a phosphatidyl group from a second CDP-diacylglycerol to PG. It requires a divalent metal cation cofactor.

References
PMID 3027100, PMID 3755721, PMID 3015943, PMID 1721057, PMID 16682971, PMID 16141072